Riboflavin metabolism in Flavobacterium psychrophilum (strain JIP02/86 / ATCC 49511)
Subsystem of Path2Models BMID000000141616, a genome-scale metabolic model of Flavobacterium psychrophilum (strain JIP02/86 / ATCC 49511). It holds 10 reactions and 6 genes.
The model assigns no subsystems; reactions are grouped by the KEGG pathway of their KEGG reaction, so a group may be only a fragment of its pathway. Arrows are two-way because the pipeline did not curate directions.

- H(+) + ATP + flavin mononucleotide <=> diphosphate(3-) + FAD in the intracellular. ATP:FMN adenylyltransferase (EC 2.7.7.2), encoded by FP0233. KEGG R00161.
- 3 H2O + GTP <=> 2 H(+) + diphosphate(3-) + formate + 2,5-diamino-4-hydroxy-6-(5-phosphonatoribosylamino)pyrimidine(3-) in the intracellular. GTP 7,8-8,9-dihydrolase (diphosphate-forming) (EC 3.5.4.25), encoded by FP1589. KEGG R00425.
- H(+) + H2O + 2,5-diamino-4-hydroxy-6-(5-phosphonatoribosylamino)pyrimidine(3-) <=> NH4(+) + 5-amino-6-(5-phospho-D-ribosylamino)uracil in the intracellular. 2,5-Diamino-6-hydroxy-4-(5-phosphoribosylamino)-pyrimidine 2-aminohydrolase (EC 3.5.4.26), encoded by FP2025. KEGG R03459.
- H(+) + 5-amino-6-(5-phospho-D-ribosylamino)uracil + NADPH <=> 5-amino-6-(5-phospho-D-ribitylamino)uracil + NADP(+) in the intracellular. 5-amino-6-(5-phosphoribitylamino)uracil:NADP+ 1'-oxidoreductase (EC 1.1.1.193), encoded by FP2025 or MetaCyc_GJEP_3543_MONOMER. KEGG R03458.
- 5-amino-6-(D-ribitylamino)uracil + phosphate <=> 5-amino-6-(5-phospho-D-ribitylamino)uracil + H2O in the intracellular. R07280 (EC 3.1.3.-), no gene assigned. KEGG R07280.
- H(+) + 1-deoxy-L-glycero-tetrulose 4-phosphate + formate <=> D-ribulose 5-phosphate(2-) in the intracellular. D-ribulose 5-phosphate formate-lyase (L-3,4-dihydroxybutan-2-one 4-phosphate-forming) (EC 4.1.99.12), encoded by FP1589. KEGG R07281.
- H(+) + flavin mononucleotide + ADP <=> riboflavin + ATP in the intracellular. ATP:riboflavin 5'-phosphotransferase (EC 2.7.1.26), encoded by FP0233. KEGG R00549.
- H(+) + riboflavin + 5-amino-6-(D-ribitylamino)uracil <=> H(+) + 2 6,7-dimethyl-8-(1-D-ribityl)lumazine in the intracellular. 6,7-Dimethyl-8-(1-D-ribityl)lumazine:6,7-dimethyl-8-(1-D-ribityl)lumazine 2,3-butanediyltransferase (EC 2.5.1.9), encoded by FP2383. KEGG R00066.
- H(+) + 6,7-dimethyl-8-(1-D-ribityl)lumazine + 2 H2O + phosphate <=> H(+) + 1-deoxy-L-glycero-tetrulose 4-phosphate + 5-amino-6-(D-ribitylamino)uracil in the intracellular. 5-amino-6-(D-ribitylamino)uracil butanedionetransferase (EC 2.5.1.78, 2.5.1.9), encoded by FP2003. KEGG R04457.
- H(+) + CDP + flavin mononucleotide <=> riboflavin + CTP(3-) in the intracellular. CTP:riboflavin 5'-phosphotransferase (EC 2.7.1.161), encoded by FP0233. KEGG R08574.

Genes: FP1589, FP0233, FP2025, MetaCyc_GJEP_3543_MONOMER, FP2003, FP2383